Folate biosynthesis in Lacticaseibacillus casei
Subsystem of Lactobacillus casei strain P3 (Tjmoutinho/Lactobacillus), a genome-scale metabolic model of Lacticaseibacillus casei. It holds 4 reactions and 2 genes.
The model file names no subsystems; reactions are grouped by the subsystem or pathway that their identifiers have in BiGG, VMH, KEGG or MetaCyc, so a group may be only a fragment of its pathway.

reaction | equation | compartment | EC | gene rule | PMID
rxn01313_c: 5,6,7,8-tetrahydrobiopterin:NAD+ oxidoreductase | NADH + H+ + Dihydrobiopterin ⇌ NAD + Tetrahydrobiopterin | cytosol | 1.5.1.34, 1.6.99.7 | 1582__SBML_DOThSBML_DOT__peg_._1031 | -
rxn01314_c: 5,6,7,8-tetrahydrobiopterin:NADP+ oxidoreductase | NADPH + H+ + Dihydrobiopterin ⇌ NADP + Tetrahydrobiopterin | cytosol | 1.5.1.34 | 1582__SBML_DOThSBML_DOT__peg_._1031 | -
rxn01603_c: 7,8-dihydropteroate:L-glutamate ligase (ADP-forming) | ATP + L-Glutamate + Dihydropteroate → ADP + Phosphate + H+ + Dihydrofolate | cytosol | 6.3.2.12, 6.3.2.17 | 1582__SBML_DOThSBML_DOT__peg_._194 and 1582__SBML_DOThSBML_DOT__peg_._194 | -
rxn00689_c: Tetrahydrofolate:L-glutamate gamma-ligase (ADP-forming) | ATP + L-Glutamate + Tetrahydrofolate → ADP + Phosphate + H+ + THF-L-glutamate | cytosol | 6.3.2.17 | 1582__SBML_DOThSBML_DOT__peg_._194 and 1582__SBML_DOThSBML_DOT__peg_._194 | -

Genes: 1582__SBML_DOThSBML_DOT__peg_._1031, 1582__SBML_DOThSBML_DOT__peg_._194